KBase model GCF_000935025.1: Lysine biosynthesis
Organism: Sphingomonas hengshuiensis
10 reactions and 8 genes.
The model file names no subsystems; reactions are grouped by the subsystem or pathway that their identifiers have in BiGG, VMH, KEGG or MetaCyc, so a group may be only a fragment of its pathway.

reaction | equation | compartment | EC | gene rule | PMID
N6-Acetyl-LL-2,6-diaminoheptanedioate amidohydrolase | H2O + N-acetyl-LL-2,6-diaminopimelate <-> Acetate + LL-2,6-Diaminopimelate | cytosol | 3.5.1.47 | TS85_RS19140 | -
LL-2,6-Diaminoheptanedioate 2-epimerase | LL-2,6-Diaminopimelate <-> meso-2,6-Diaminopimelate | cytosol | 5.1.1.7 | TS85_RS17345 | -
UDP-N-acetylmuramoyl-L-alanyl-D-glutamate:(L)-meso-2,6-diaminoheptanedioate gamma-ligase (ADP-forming) | ATP + meso-2,6-Diaminopimelate + UDP-N-acetylmuramoyl-L-alanyl-D-glutamate -> ADP + Phosphate + H+ + UDP-N-acetylmuramoyl-L-alanyl-D-gamma-glutamyl-meso-2-6-diaminopimelate | cytosol | 6.3.2.13 | TS85_RS10070 | -
UDP-N-acetylmuramoyl-L-alanyl-D-glutamyl-meso-2,6-diaminoheptanedioate:D-alanyl-D-alanine ligase(ADP-forming) | ATP + Ala-Ala + UDP-N-acetylmuramoyl-L-alanyl-D-gamma-glutamyl-meso-2-6-diaminopimelate -> ADP + Phosphate + H+ + UDP-N-acetylmuramoyl-L-alanyl-D-glutamyl-6-carboxy-L-lysyl-D-alanyl- D-alanine | cytosol | 6.3.2.10, 6.3.2.15 | - | -
meso-2,6-diaminoheptanedioate carboxy-lyase (L-lysine-forming) | H+ + meso-2,6-Diaminopimelate -> CO2 + L-Lysine | cytosol | 4.1.1.20 | TS85_RS19425 and TS85_RS12195 | -
N-Succinyl-LL-2,6-diaminoheptanedioate amidohydrolase | H2O + N-Succinyl-L-2,6-diaminopimelate <-> Succinate + LL-2,6-Diaminopimelate | cytosol | 3.5.1.18 | TS85_RS13505 | -
rxn03012 | L-2-Amino-6-oxopimelate -> H2O + H+ + tetrahydrodipicolinate | cytosol | 3.5.99.- | - | -
Succinyl-CoA:2,3,4,5-tetrahydropyridine-2,6-dicarboxylate N-succinyltransferase | CoA + N-Succinyl-L-2-amino-6-oxopimelate -> H2O + Succinyl-CoA + tetrahydrodipicolinate | cytosol | 2.3.1.117 | TS85_RS21315 | -
acetyl-CoA:2-oxoglutarate C-acetyltransferase (thioester-hydrolysing, carboxymethyl forming) | H2O + Acetyl-CoA + 2-Oxoglutarate -> CoA + H+ + Homocitrate | cytosol | 2.3.3.14, 4.1.3.21 | TS85_RS14275 | -
2,3,4,5-Tetrahydrodipicolinate:NADP+ oxidoreductase | NADPH + H+ + Dihydrodipicolinate -> NADP + tetrahydrodipicolinate | cytosol | 1.3.1.26 | - | -